One subsystem of AGORA2 Escherichia coli KTE57, a genome-scale metabolic model of Escherichia coli KTE57, version 2.01: 132 reactions and 12 genes.

- 10-methyl-trans-undec-2-enoyl-ACP + H+ + NADH → 10-methyl-undecanoyl-ACP + NAD+ in the cytosol. 10-methyl-trans-undec-2-enoyl-ACPNAD+ oxidoreductase (A-specific) (EC 1.3.1.9), encoded by A1SM_RS10530.
- 10-methyl-undecanoyl-ACP + H+ + Malonyl-[acyl-carrier protein] → 12-methyl-3-oxo-tridecanoyl-ACP + acyl carrier protein + CO2 in the cytosol. 10-methyl-undecanoyl-ACPmalonyl-[acyl-carrier-protein] C-acyltransferase (decarboxylating) (EC 2.3.1.41), encoded by A1SM_RS12140 and A1SM_RS12160.
- 12-methyl-3-oxo-tridecanoyl-ACP + H+ + NADPH ⇌ 12-methyl-3-hydroxy-tridecanoyl-ACP + NADP+ in the cytosol. 12-methyl-3-oxo-tridecanoyl-ACPNADP+ oxidoreductase (EC 1.1.1.100), encoded by A1SM_RS14480 or A1SM_RS12150.
- acyl carrier protein + CO2 + H2O + Myristoyl-ACP (n-C14:0ACP) + 2 NADP+ → Dodecanoyl-ACP (n-C12:0ACP) + 3 H+ + Malonyl-[acyl-carrier protein] + 2 NADPH in the cytosol. Fatty-acyl-ACP synthase (n-C14:0ACP), reversed, no gene assigned.
- Dodecanoyl-ACP (n-C12:0ACP) + H+ + Malonyl-[acyl-carrier protein] → 3-Oxotetradecanoyl-[acyl-carrier protein] + acyl carrier protein + CO2 in the cytosol. 3-oxoacyl-[acyl-carrier-protein] synthase (n-C14:0) (EC 2.3.1.41), encoded by (A1SM_RS12140 and A1SM_RS12160) or A1SM_RS05205.
- 3-Oxotetradecanoyl-[acyl-carrier protein] + H+ + NADPH ⇌ (R)-3-Hydroxytetradecanoyl-[acyl-carrier protein] + NADP+ in the cytosol. 3-oxoacyl-[acyl-carrier-protein] reductase (n-C14:0) (EC 1.1.1.100), encoded by A1SM_RS12150 or A1SM_RS14480.
- (R)-3-Hydroxytetradecanoyl-[acyl-carrier protein] → H2O + trans-Tetradec-2-enoyl-[acyl-carrier protein] in the cytosol. 3-hydroxyacyl-[acyl-carrier-protein] dehydratase (n-C14:0) (EC 4.2.1.59), no gene assigned.
- H+ + NADH + trans-Tetradec-2-enoyl-[acyl-carrier protein] → Myristoyl-ACP (n-C14:0ACP) + NAD+ in the cytosol. enoyl-[acyl-carrier-protein] reductase (NADH) (n-C14:0) (EC 1.3.1.9), encoded by A1SM_RS10530.
- H+ + Malonyl-[acyl-carrier protein] + Myristoyl-ACP (n-C14:0ACP) → 3-Oxohexadecanoyl-[acyl-carrier protein] + acyl carrier protein + CO2 in the cytosol. 3-oxoacyl-[acyl-carrier-protein] synthase (n-C16:0) (EC 2.3.1.41), encoded by (A1SM_RS12160 and A1SM_RS12140) or A1SM_RS05205.
- 3-Oxohexadecanoyl-[acyl-carrier protein] + H+ + NADPH ⇌ R-3-hydroxypalmitoyl-[acyl-carrier protein] + NADP+ in the cytosol. 3-oxoacyl-[acyl-carrier-protein] reductase (n-C16:0) (EC 1.1.1.100), encoded by A1SM_RS14480 or A1SM_RS12150.
- R-3-hydroxypalmitoyl-[acyl-carrier protein] → H2O + trans-Hexadec-2-enoyl-[acyl-carrier protein] in the cytosol. 3-hydroxyacyl-[acyl-carrier-protein] dehydratase (n-C16:0) (EC 4.2.1.59), no gene assigned.
- H+ + NADH + trans-Hexadec-2-enoyl-[acyl-carrier protein] → NAD+ + Palmitoyl-ACP (n-C16:0ACP) in the cytosol. enoyl-[acyl-carrier-protein] reductase (NADH) (n-C16:0) (EC 1.3.1.9), encoded by A1SM_RS10530.
- H+ + Malonyl-[acyl-carrier protein] + Palmitoyl-ACP (n-C16:0ACP) → 3-Oxooctadecanoyl-[acyl-carrier protein] + acyl carrier protein + CO2 in the cytosol. 3-oxoacyl-[acyl-carrier-protein] synthase (n-C18:0) (EC 2.3.1.41), encoded by A1SM_RS12140 and A1SM_RS12160.
- 3-Oxooctadecanoyl-[acyl-carrier protein] + H+ + NADPH ⇌ (R)-3-Hydroxyoctadecanoyl-[acyl-carrier protein] + NADP+ in the cytosol. 3-oxoacyl-[acyl-carrier-protein] reductase (n-C18:0) (EC 1.1.1.100), encoded by A1SM_RS12150 or A1SM_RS14480.
- (R)-3-Hydroxyoctadecanoyl-[acyl-carrier protein] → H2O + trans-octadec-2-enoyl-[acyl-carrier protein] in the cytosol. 3-hydroxyacyl-[acyl-carrier-protein] dehydratase (n-C18:0) (EC 4.2.1.59), no gene assigned.
- H+ + NADH + trans-octadec-2-enoyl-[acyl-carrier protein] → NAD+ + Octadecanoyl-ACP (n-C18:0ACP) in the cytosol. enoyl-[acyl-carrier-protein] reductase (NADH) (n-C18:0) (EC 1.3.1.9), encoded by A1SM_RS10530.
- H+ + Malonyl-[acyl-carrier protein] + Octanoyl-ACP (n-C8:0ACP) → 3-Oxodecanoyl-[acyl-carrier protein] + acyl carrier protein + CO2 in the cytosol. 3-oxoacyl-[acyl-carrier-protein] synthase (n-C10:0) (EC 2.3.1.41), encoded by (A1SM_RS12140 and A1SM_RS12160) or A1SM_RS05205.
- 3-Oxodecanoyl-[acyl-carrier protein] + H+ + NADPH ⇌ (R)-3-Hydroxydecanoyl-[acyl-carrier protein] + NADP+ in the cytosol. 3-oxoacyl-[acyl-carrier-protein] reductase (n-C10:0) (EC 1.1.1.100), encoded by A1SM_RS12150 or A1SM_RS14480.
- (R)-3-Hydroxydecanoyl-[acyl-carrier protein] → H2O + trans-Dec-2-enoyl-[acyl-carrier protein] in the cytosol. 3-hydroxyacyl-[acyl-carrier-protein] dehydratase (n-C10:0) (EC 4.2.1.59), no gene assigned.
- H+ + NADH + trans-Dec-2-enoyl-[acyl-carrier protein] → Decanoyl-ACP (n-C10:0ACP) + NAD+ in the cytosol. enoyl-[acyl-carrier-protein] reductase (NADH) (n-C10:0) (EC 1.3.1.9), encoded by A1SM_RS10530.
- Decanoyl-ACP (n-C10:0ACP) + H+ + Malonyl-[acyl-carrier protein] → 3-Oxododecanoyl-[acyl-carrier protein] + acyl carrier protein + CO2 in the cytosol. 3-oxoacyl-[acyl-carrier-protein] synthase (n-C12:0) (EC 2.3.1.41), encoded by (A1SM_RS12140 and A1SM_RS12160) or A1SM_RS05205.
- 3-Oxododecanoyl-[acyl-carrier protein] + H+ + NADPH ⇌ (R)-3-Hydroxydodecanoyl-[acyl-carrier protein] + NADP+ in the cytosol. 3-oxoacyl-[acyl-carrier-protein] reductase (n-C12:0) (EC 1.1.1.100), encoded by A1SM_RS12150 or A1SM_RS14480.
- (R)-3-Hydroxydodecanoyl-[acyl-carrier protein] → H2O + trans-Dodec-2-enoyl-[acyl-carrier protein] in the cytosol. 3-hydroxyacyl-[acyl-carrier-protein] dehydratase (n-C12:0) (EC 4.2.1.59), no gene assigned.
- H+ + NADH + trans-Dodec-2-enoyl-[acyl-carrier protein] → Dodecanoyl-ACP (n-C12:0ACP) + NAD+ in the cytosol. enoyl-[acyl-carrier-protein] reductase (NADH) (n-C12:0) (EC 1.3.1.9), encoded by A1SM_RS10530.
- 10-methyl-dodecanoyl-ACP + H+ + Malonyl-[acyl-carrier protein] → 12-methyl-3-oxo-tetra-decanoyl-ACP + acyl carrier protein + CO2 in the cytosol. 10-methyl-dodecanoyl-ACPmalonyl-[acyl-carrier-protein] C-acyltransferase (decarboxylating) (EC 2.3.1.41), encoded by A1SM_RS12160 and A1SM_RS12140.
- 12-methyl-3-oxo-tetra-decanoyl-ACP + H+ + NADPH ⇌ 12-methyl-3-hydroxy-tetra-decanoyl-ACP + NADP+ in the cytosol. 12-methyl-3-oxo-tetra-decanoyl-ACPNADP+ oxidoreductase (EC 1.1.1.100), encoded by A1SM_RS14480 or A1SM_RS12150.
- 12-methyl-3-hydroxy-tetra-decanoyl-ACP → 12-methyl-trans-tetra-dec-2-enoyl-ACP + H2O in the cytosol. 12-methyl-3-hydroxy-tetra-decanoyl-ACP hydro-lyase (EC 4.2.1.59), no gene assigned.
- 12-methyl-trans-tetra-dec-2-enoyl-ACP + H+ + NADH → 12-methyl-tetra-decanoyl-ACP + NAD+ in the cytosol. 12-methyl-trans-tetra-dec-2-enoyl-ACPNAD+ oxidoreductase (A-specific) (EC 1.3.1.9), encoded by A1SM_RS10530.
- 12-methyl-tetra-decanoyl-ACP + H+ + Malonyl-[acyl-carrier protein] → 14-methyl-3-oxo-hexa-decanoyl-ACP + acyl carrier protein + CO2 in the cytosol. 12-methyl-tetra-decanoyl-ACPmalonyl-[acyl-carrier-protein] C-acyltransferase (decarboxylating) (EC 2.3.1.41), encoded by A1SM_RS12160 and A1SM_RS12140.
- 14-methyl-3-oxo-hexa-decanoyl-ACP + H+ + NADPH ⇌ 14-methyl-3-hydroxy-hexa-decanoyl-ACP + NADP+ in the cytosol. 14-methyl-3-oxo-hexa-decanoyl-ACPNADP+ oxidoreductase (EC 1.1.1.100), encoded by A1SM_RS12150 or A1SM_RS14480.
- 14-methyl-3-hydroxy-hexa-decanoyl-ACP → 14-methyl-trans-hexa-dec-2-enoyl-ACP + H2O in the cytosol. 14-methyl-3-hydroxy-hexa-decanoyl-ACP hydro-lyase (EC 4.2.1.59), no gene assigned.
- 14-methyl-trans-hexa-dec-2-enoyl-ACP + H+ + NADH → 14-methyl-hexa-decanoyl-ACP + NAD+ in the cytosol. 14-methyl-trans-hexa-dec-2-enoyl-ACPNAD+ oxidoreductase (A-specific) (EC 1.3.1.9), encoded by A1SM_RS10530.
- 11-methyl-dodecanoyl-ACP + H+ + Malonyl-[acyl-carrier protein] → 13-methyl-3-oxo-tetra-decanoyl-ACP + acyl carrier protein + CO2 in the cytosol. 11-methyl-dodecanoyl-ACPmalonyl-[acyl-carrier-protein] C-acyltransferase (decarboxylating) (EC 2.3.1.41), encoded by A1SM_RS12140 and A1SM_RS12160.
- 13-methyl-3-oxo-tetra-decanoyl-ACP + H+ + NADPH ⇌ 13-methyl-3-hydroxy-tetra-decanoyl-ACP + NADP+ in the cytosol. 13-methyl-3-oxo-tetra-decanoyl-ACPNADP+ oxidoreductase (EC 1.1.1.100), encoded by A1SM_RS14480 or A1SM_RS12150.
- 13-methyl-3-hydroxy-tetra-decanoyl-ACP → 13-methyl-trans-tetra-dec-2-enoyl-ACP + H2O in the cytosol. 13-methyl-3-hydroxy-tetra-decanoyl-ACP hydro-lyase (EC 4.2.1.59), no gene assigned.
- 13-methyl-trans-tetra-dec-2-enoyl-ACP + H+ + NADH → 13-methyl-tetra-decanoyl-ACP + NAD+ in the cytosol. 13-methyl-trans-tetra-dec-2-enoyl-ACPNAD+ oxidoreductase (A-specific) (EC 1.3.1.9), encoded by A1SM_RS10530.
- 13-methyl-tetra-decanoyl-ACP + H+ + Malonyl-[acyl-carrier protein] → 15-methyl-3-oxo-hexa-decanoyl-ACP + acyl carrier protein + CO2 in the cytosol. 13-methyl-tetra-decanoyl-ACPmalonyl-[acyl-carrier-protein] C-acyltransferase (decarboxylating) (EC 2.3.1.41), encoded by A1SM_RS12140 and A1SM_RS12160.
- 15-methyl-3-oxo-hexa-decanoyl-ACP + H+ + NADPH ⇌ 15-methyl-3-hydroxy-hexa-decanoyl-ACP + NADP+ in the cytosol. 15-methyl-3-oxo-hexa-decanoyl-ACPNADP+ oxidoreductase (EC 1.1.1.100), encoded by A1SM_RS12150 or A1SM_RS14480.
- 15-methyl-3-hydroxy-hexa-decanoyl-ACP → 15-methyl-trans-hexa-dec-2-enoyl-ACP + H2O in the cytosol. 15-methyl-3-hydroxy-hexa-decanoyl-ACP hydro-lyase (EC 4.2.1.59), no gene assigned.
- 15-methyl-trans-hexa-dec-2-enoyl-ACP + H+ + NADH → 15-methyl-hexa-decanoyl-ACP + NAD+ in the cytosol. 15-methyl-trans-hexa-dec-2-enoyl-ACPNAD+ oxidoreductase (A-specific) (EC 1.3.1.9), encoded by A1SM_RS10530.
- 12-methyl-tridecanoyl-ACP + H+ + Malonyl-[acyl-carrier protein] → 14-methyl-3-oxo-pentadecanoyl-ACP + acyl carrier protein + CO2 in the cytosol. 12-methyl-tridecanoyl-ACPmalonyl-[acyl-carrier-protein] C-acyltransferase (decarboxylating) (EC 2.3.1.41), encoded by A1SM_RS12140 and A1SM_RS12160.
- 14-methyl-3-oxo-pentadecanoyl-ACP + H+ + NADPH ⇌ 14-methyl-3-hydroxy-pentadecanoyl-ACP + NADP+ in the cytosol. 14-methyl-3-oxo-pentadecanoyl-ACPNADP+ oxidoreductase (EC 1.1.1.100), encoded by A1SM_RS14480 or A1SM_RS12150.
- 2-methylpropionyl-ACP,isobutyryl-ACP + H+ + Malonyl-[acyl-carrier protein] → 4-methyl-3-oxo-pentanoyl-ACP + acyl carrier protein + CO2 in the cytosol. 2-methylpropionyl-ACPmalonyl-[acyl-carrier-protein] C-acyltransferase (decarboxylating) (EC 2.3.1.41), encoded by A1SM_RS12140 and A1SM_RS12160.
- 4-methyl-3-oxo-pentanoyl-ACP + H+ + NADPH ⇌ 4-methyl-3-hydroxy-pentanoyl-ACP + NADP+ in the cytosol. 4-methyl-3-oxo-pentanoyl-ACPNADP+ oxidoreductase (EC 1.1.1.100), encoded by A1SM_RS14480 or A1SM_RS12150.
- 3-methylbutanoyl-ACP,isovaleryl-ACP + H+ + Malonyl-[acyl-carrier protein] → 5-methyl-3-oxo-hexanoyl-ACP + acyl carrier protein + CO2 in the cytosol. 3-methylbutanoyl-ACPmalonyl-[acyl-carrier-protein] C-acyltransferase (decarboxylating) (EC 2.3.1.41), encoded by A1SM_RS12160 and A1SM_RS12140.
- 5-methyl-3-oxo-hexanoyl-ACP + H+ + NADPH ⇌ 5-methyl-3-hydroxy-hexanoyl-ACP + NADP+ in the cytosol. 5-methyl-3-oxo-hexanoyl-ACPNADP+ oxidoreductase (EC 1.1.1.100), encoded by A1SM_RS12150 or A1SM_RS14480.
- 5-methyl-3-hydroxy-hexanoyl-ACP → 5-methyl-trans-hex-2-enoyl-ACP + H2O in the cytosol. 5-methyl-3-hydroxy-hexanoyl-ACP hydro-lyase (EC 4.2.1.59), no gene assigned.
- 5-methyl-trans-hex-2-enoyl-ACP + H+ + NADH → 5-methyl-hexanoyl-ACP + NAD+ in the cytosol. 5-methyl-trans-hex-2-enoyl-ACPNAD+ oxidoreductase (A-specific) (EC 1.3.1.9), encoded by A1SM_RS10530.
- 5-methyl-hexanoyl-ACP + H+ + Malonyl-[acyl-carrier protein] → 7-methyl-3-oxo-octanoyl-ACP + acyl carrier protein + CO2 in the cytosol. 5-methyl-hexanoyl-ACPmalonyl-[acyl-carrier-protein] C-acyltransferase (decarboxylating) (EC 2.3.1.41), encoded by A1SM_RS12140 and A1SM_RS12160.
- 7-methyl-3-oxo-octanoyl-ACP + H+ + NADPH ⇌ 7-methyl-3-hydroxy-octanoyl-ACP + NADP+ in the cytosol. 7-methyl-3-oxo-octanoyl-ACPNADP+ oxidoreductase (EC 1.1.1.100), encoded by A1SM_RS12150 or A1SM_RS14480.
- 7-methyl-3-hydroxy-octanoyl-ACP → 7-methyl-trans-oct-2-enoyl-ACP + H2O in the cytosol. 7-methyl-3-hydroxy-octanoyl-ACP hydro-lyase (EC 4.2.1.59), no gene assigned.
- 7-methyl-trans-oct-2-enoyl-ACP + H+ + NADH → 7-methyl-octanoyl-ACP + NAD+ in the cytosol. 7-methyl-trans-oct-2-enoyl-ACPNAD+ oxidoreductase (A-specific) (EC 1.3.1.9), encoded by A1SM_RS10530.
- 7-methyl-octanoyl-ACP + H+ + Malonyl-[acyl-carrier protein] → 9-methyl-3-oxo-decanoyl-ACP + acyl carrier protein + CO2 in the cytosol. 7-methyl-octanoyl-ACPmalonyl-[acyl-carrier-protein] C-acyltransferase (decarboxylating) (EC 2.3.1.41), encoded by A1SM_RS12140 and A1SM_RS12160.
- 9-methyl-3-oxo-decanoyl-ACP + H+ + NADPH ⇌ 9-methyl-3-hydroxy-decanoyl-ACP + NADP+ in the cytosol. 9-methyl-3-oxo-decanoyl-ACPNADP+ oxidoreductase (EC 1.1.1.100), encoded by A1SM_RS14480 or A1SM_RS12150.
- 9-methyl-3-hydroxy-decanoyl-ACP → 9-methyl-trans-dec-2-enoyl-ACP + H2O in the cytosol. 9-methyl-3-hydroxy-decanoyl-ACP hydro-lyase (EC 4.2.1.59), no gene assigned.
- 9-methyl-trans-dec-2-enoyl-ACP + H+ + NADH → 9-methyl-decanoyl-ACP + NAD+ in the cytosol. 9-methyl-trans-dec-2-enoyl-ACPNAD+ oxidoreductase (A-specific) (EC 1.3.1.9), encoded by A1SM_RS10530.
- 9-methyl-decanoyl-ACP + H+ + Malonyl-[acyl-carrier protein] → 11-methyl-3-oxo-dodecanoyl-ACP + acyl carrier protein + CO2 in the cytosol. 9-methyl-decanoyl-ACPmalonyl-[acyl-carrier-protein] C-acyltransferase (decarboxylating) (EC 2.3.1.41), encoded by A1SM_RS12160 and A1SM_RS12140.
- 11-methyl-3-oxo-dodecanoyl-ACP + H+ + NADPH ⇌ 11-methyl-3-hydroxy-dodecanoyl-ACP + NADP+ in the cytosol. 11-methyl-3-oxo-dodecanoyl-ACPNADP+ oxidoreductase (EC 1.1.1.100), encoded by A1SM_RS14480 or A1SM_RS12150.
- 11-methyl-3-hydroxy-dodecanoyl-ACP → 11-methyl-trans-dodec-2-enoyl-ACP + H2O in the cytosol. 11-methyl-3-hydroxy-dodecanoyl-ACP hydro-lyase (EC 4.2.1.59), no gene assigned.
- 11-methyl-trans-dodec-2-enoyl-ACP + H+ + NADH → 11-methyl-dodecanoyl-ACP + NAD+ in the cytosol. 11-methyl-trans-dodec-2-enoyl-ACPNAD+ oxidoreductase (A-specific) (EC 1.3.1.9), encoded by A1SM_RS10530.
- 2-methylbutanoyl-ACP,2-methylbutyryl-ACP + H+ + Malonyl-[acyl-carrier protein] → 4-methyl-3-oxo-hexanoyl-ACP + acyl carrier protein + CO2 in the cytosol. 4-methyl-3-oxo-hexanoyl-ACPmalonyl-[acyl-carrier-protein] C-acyltransferase (decarboxylating) (EC 2.3.1.41), encoded by A1SM_RS12140 and A1SM_RS12160.
- 4-methyl-3-oxo-hexanoyl-ACP + H+ + NADPH ⇌ 4-methyl-3-hydroxy-hexanoyl-ACP + NADP+ in the cytosol. 4-methyl-3-oxo-hexanoyl-ACPNADP+ oxidoreductase (EC 1.1.1.100), encoded by A1SM_RS12150 or A1SM_RS14480.
- 4-methyl-3-hydroxy-hexanoyl-ACP → 4-methyl-trans-hex-2-enoyl-ACP + H2O in the cytosol. 4-methyl-3-hydroxy-hexanoyl-ACP hydro-lyase (EC 4.2.1.59), no gene assigned.
- 4-methyl-trans-hex-2-enoyl-ACP + H+ + NADH → 4-methyl-hexanoyl-ACP + NAD+ in the cytosol. 4-methyl-trans-hex-2-enoyl-ACPNAD+ oxidoreductase (A-specific) (EC 1.3.1.9), encoded by A1SM_RS10530.
- 4-methyl-hexanoyl-ACP + H+ + Malonyl-[acyl-carrier protein] → 6-methyl-3-oxo-octanoyl-ACP + acyl carrier protein + CO2 in the cytosol. 4-methyl-hexanoyl-ACPmalonyl-[acyl-carrier-protein] C-acyltransferase (decarboxylating) (EC 2.3.1.41), encoded by A1SM_RS12160 and A1SM_RS12140.
- 6-methyl-3-oxo-octanoyl-ACP + H+ + NADPH ⇌ 6-methyl-3-hydroxy-octanoyl-ACP + NADP+ in the cytosol. 6-methyl-3-oxo-octanoyl-ACPNADP+ oxidoreductase (EC 1.1.1.100), encoded by A1SM_RS12150 or A1SM_RS14480.
- 6-methyl-3-hydroxy-octanoyl-ACP → 6-methyl-trans-oct-2-enoyl-ACP + H2O in the cytosol. 6-methyl-3-hydroxy-octanoyl-ACP hydro-lyase (EC 4.2.1.59), no gene assigned.
- 6-methyl-trans-oct-2-enoyl-ACP + H+ + NADH → 6-methyl-octanoyl-ACP + NAD+ in the cytosol. 6-methyl-trans-oct-2-enoyl-ACPNAD+ oxidoreductase (A-specific) (EC 1.3.1.9), encoded by A1SM_RS10530.
- 6-methyl-octanoyl-ACP + H+ + Malonyl-[acyl-carrier protein] → 8-methyl-3-oxo-decanoyl-ACP + acyl carrier protein + CO2 in the cytosol. 6-methyl-octanoyl-ACPmalonyl-[acyl-carrier-protein] C-acyltransferase (decarboxylating) (EC 2.3.1.41), encoded by A1SM_RS12140 and A1SM_RS12160.
- 8-methyl-3-oxo-decanoyl-ACP + H+ + NADPH ⇌ 8-methyl-3-hydroxy-decanoyl-ACP + NADP+ in the cytosol. 8-methyl-3-oxo-decanoyl-ACPNADP+ oxidoreductase (EC 1.1.1.100), encoded by A1SM_RS12150 or A1SM_RS14480.
- 8-methyl-3-hydroxy-decanoyl-ACP → 8-methyl-trans-dec-2-enoyl-ACP + H2O in the cytosol. 8-methyl-3-hydroxy-decanoyl-ACP hydro-lyase (EC 4.2.1.59), no gene assigned.
- 8-methyl-trans-dec-2-enoyl-ACP + H+ + NADH → 8-methyl-decanoyl-ACP + NAD+ in the cytosol. 8-methyl-trans-dec-2-enoyl-ACPNAD+ oxidoreductase (A-specific) (EC 1.3.1.9), encoded by A1SM_RS10530.
- 8-methyl-decanoyl-ACP + H+ + Malonyl-[acyl-carrier protein] → 10-methyl-3-oxo-dodecanoyl-ACP + acyl carrier protein + CO2 in the cytosol. 8-methyl-decanoyl-ACPmalonyl-[acyl-carrier-protein] C-acyltransferase (decarboxylating) (EC 2.3.1.41), encoded by A1SM_RS12160 and A1SM_RS12140.
- 10-methyl-3-oxo-dodecanoyl-ACP + H+ + NADPH ⇌ 10-methyl-3-hydroxy-dodecanoyl-ACP + NADP+ in the cytosol. 10-methyl-3-oxo-dodecanoyl-ACPNADP+ oxidoreductase (EC 1.1.1.100), encoded by A1SM_RS12150 or A1SM_RS14480.
- 10-methyl-3-hydroxy-dodecanoyl-ACP → 10-methyl-trans-dodec-2-enoyl-ACP + H2O in the cytosol. 10-methyl-3-hydroxy-dodecanoyl-ACP hydro-lyase (EC 4.2.1.59), no gene assigned.
- 10-methyl-trans-dodec-2-enoyl-ACP + H+ + NADH → 10-methyl-dodecanoyl-ACP + NAD+ in the cytosol. 10-methyl-trans-dodec-2-enoyl-ACPNAD+ oxidoreductase (A-specific) (EC 1.3.1.9), encoded by A1SM_RS10530.
- 4-methyl-pentanoyl-ACP + H+ + Malonyl-[acyl-carrier protein] → 6-methyl-3-oxo-heptanoyl-ACP + acyl carrier protein + CO2 in the cytosol. 4-methyl-pentanoyl-ACPmalonyl-[acyl-carrier-protein] C-acyltransferase (decarboxylating) (EC 2.3.1.41), encoded by A1SM_RS12140 and A1SM_RS12160.
- 6-methyl-3-oxo-heptanoyl-ACP + H+ + NADPH ⇌ 6-methyl-3-hydroxy-heptanoyl-ACP + NADP+ in the cytosol. 6-methyl-3-oxo-heptanoyl-ACPNADP+ oxidoreductase (EC 1.1.1.100), encoded by A1SM_RS12150 or A1SM_RS14480.
- Butyryl-ACP (n-C4:0ACP) + H+ + Malonyl-[acyl-carrier protein] → 3-Oxohexanoyl-[acyl-carrier protein] + acyl carrier protein + CO2 in the cytosol. 3-oxoacyl-[acyl-carrier-protein] synthase (n-C6:0) (EC 2.3.1.41), encoded by (A1SM_RS12160 and A1SM_RS12140) or A1SM_RS05205.
- 3-Oxohexanoyl-[acyl-carrier protein] + H+ + NADPH ⇌ (R)-3-Hydroxyhexanoyl-[acyl-carrier protein] + NADP+ in the cytosol. 3-oxoacyl-[acyl-carrier-protein] reductase (n-C6:0) (EC 1.1.1.100), encoded by A1SM_RS12150 or A1SM_RS14480.
- (R)-3-Hydroxyhexanoyl-[acyl-carrier protein] → H2O + trans-Hex-2-enoyl-[acyl-carrier protein] in the cytosol. 3-hydroxyacyl-[acyl-carrier-protein] dehydratase (n-C6:0) (EC 4.2.1.59), no gene assigned.
- H+ + NADH + trans-Hex-2-enoyl-[acyl-carrier protein] → Hexanoyl-ACP (n-C6:0ACP) + NAD+ in the cytosol. enoyl-[acyl-carrier-protein] reductase (NADH) (n-C6:0) (EC 1.3.1.9), encoded by A1SM_RS10530.
- H+ + Hexanoyl-ACP (n-C6:0ACP) + Malonyl-[acyl-carrier protein] → 3-Oxooctanoyl-[acyl-carrier protein] + acyl carrier protein + CO2 in the cytosol. 3-oxoacyl-[acyl-carrier-protein] synthase (n-C8:0) (EC 2.3.1.41), encoded by (A1SM_RS12160 and A1SM_RS12140) or A1SM_RS05205.
- 3-Oxooctanoyl-[acyl-carrier protein] + H+ + NADPH ⇌ (R)-3-Hydroxyoctanoyl-[acyl-carrier protein] + NADP+ in the cytosol. 3-oxoacyl-[acyl-carrier-protein] reductase (n-C8:0) (EC 1.1.1.100), encoded by A1SM_RS14480 or A1SM_RS12150.
- (R)-3-Hydroxyoctanoyl-[acyl-carrier protein] → H2O + trans-Oct-2-enoyl-[acyl-carrier protein] in the cytosol. 3-hydroxyacyl-[acyl-carrier-protein] dehydratase (n-C8:0) (EC 4.2.1.59), no gene assigned.
- H+ + NADH + trans-Oct-2-enoyl-[acyl-carrier protein] → NAD+ + Octanoyl-ACP (n-C8:0ACP) in the cytosol. enoyl-[acyl-carrier-protein] reductase (NADH) (n-C8:0) (EC 1.3.1.9), encoded by A1SM_RS10530.
- 6-methyl-heptanoyl-ACP + H+ + Malonyl-[acyl-carrier protein] → 8-methyl-3-oxo-nonanoyl-ACP + acyl carrier protein + CO2 in the cytosol. 6-methyl-heptanoyl-ACPmalonyl-[acyl-carrier-protein] C-acyltransferase (decarboxylating) (EC 2.3.1.41), encoded by A1SM_RS12160 and A1SM_RS12140.
- 8-methyl-3-oxo-nonanoyl-ACP + H+ + NADPH ⇌ 8-methyl-3-hydroxy-nonanoyl-ACP + NADP+ in the cytosol. 8-methyl-3-oxo-nonanoyl-ACPNADP+ oxidoreductase (EC 1.1.1.100), encoded by A1SM_RS12150 or A1SM_RS14480.
- 8-methyl-nonanoyl-ACP + H+ + Malonyl-[acyl-carrier protein] → 10-methyl-3-oxo-undecanoyl-ACP + acyl carrier protein + CO2 in the cytosol. 8-methyl-nonanoyl-ACPmalonyl-[acyl-carrier-protein] C-acyltransferase (decarboxylating) (EC 2.3.1.41), encoded by A1SM_RS12160 and A1SM_RS12140.
- 10-methyl-3-oxo-undecanoyl-ACP + H+ + NADPH ⇌ 10-methyl-3-hydroxy-undecanoyl-ACP + NADP+ in the cytosol. 10-methyl-3-oxo-undecanoyl-ACPNADP+ oxidoreductase (EC 1.1.1.100), encoded by A1SM_RS14480 or A1SM_RS12150.
- Acetyl-ACP + H+ + Malonyl-[acyl-carrier protein] → acyl carrier protein + Acetoacetyl-ACP + CO2 in the cytosol. beta-ketoacyl-ACP synthase (EC 2.3.1.41), encoded by (A1SM_RS12160 and A1SM_RS12140) or A1SM_RS05205.
- Acetoacetyl-ACP + H+ + NADPH ⇌ (3R)-3-Hydroxyacyl-[acyl-carrier protein] + NADP+ in the cytosol. 3-oxoacyl-[acyl-carrier-protein] reductase (n-C4:0) (EC 1.1.1.100), encoded by A1SM_RS14480 or A1SM_RS12150.
- (3R)-3-Hydroxyacyl-[acyl-carrier protein] → But-2-enoyl-[acyl-carrier protein] + H2O in the cytosol. 3-hydroxyacyl-[acyl-carrier-protein] dehydratase (n-C4:0) (EC 4.2.1.59), no gene assigned.
- But-2-enoyl-[acyl-carrier protein] + H+ + NADH → Butyryl-ACP (n-C4:0ACP) + NAD+ in the cytosol. enoyl-[acyl-carrier-protein] reductase (NADH) (n-C4:0) (EC 1.3.1.9), encoded by A1SM_RS10530.
- 12-methyl-trans-tridec-2-enoyl-ACP + H+ + NADH → 12-methyl-tridecanoyl-ACP + NAD+ in the cytosol. 12-methyl-trans-tridec-2-enoyl-ACPNAD+ oxidoreductase (A-specific) (EC 1.3.1.9), encoded by A1SM_RS10530.
- 14-methyl-trans-pentadec-2-enoyl-ACP + H+ + NADH → 14-methyl-pentadecanoyl-ACP + NAD+ in the cytosol. 14-methyl-trans-pentadec-2-enoyl-ACPNAD+ oxidoreductase (A-specific) (EC 1.3.1.9), encoded by A1SM_RS10530.
- 4-methyl-trans-pent-2-enoyl-ACP + H+ + NADH → 4-methyl-pentanoyl-ACP + NAD+ in the cytosol. 4-methyl-trans-pent-2-enoyl-ACPNAD+ oxidoreductase (A-specific) (EC 1.3.1.9), encoded by A1SM_RS10530.
- 6-methyl-trans-hept-2-enoyl-ACP + H+ + NADH → 6-methyl-heptanoyl-ACP + NAD+ in the cytosol. 6-methyl-trans-hept-2-enoyl-ACPNAD+ oxidoreductase (A-specific) (EC 1.3.1.9), encoded by A1SM_RS10530.
- 8-methyl-trans-non-2-enoyl-ACP + H+ + NADH → 8-methyl-nonanoyl-ACP + NAD+ in the cytosol. 8-methyl-trans-non-2-enoyl-ACPNAD+ oxidoreductase (A-specific) (EC 1.3.1.9), encoded by A1SM_RS10530.
- 2-Methylprop-2-enoyl-CoA + H2O → (S)-3-Hydroxyisobutyryl-CoA in the cytosol. 3-hydroxyacyl-CoA dehydratase (3-hydroxyisobutyryl-CoA) (EC 4.2.1.17), encoded by A1SM_RS01095 or A1SM_RS05120.
- 2-methylcrotonoyl-CoA(4-) + H2O ⇌ (2S,3S)-3-hydroxy-2-methylbutanoyl-CoA(4-) in the cytosol. 2-Methylprop-2-enoyl-CoA (2-Methylbut-2-enoyl-CoA) (EC 4.2.1.17), encoded by A1SM_RS05120 or A1SM_RS01095.
- (2S,3S)-3-hydroxy-2-methylbutanoyl-CoA(4-) + NAD+ ⇌ 2-methylacetoacetyl-CoA(4-) + H+ + NADH in the cytosol. 3-hydroxyacyl-CoA dehydrogenase (2-Methylacetoacetyl-CoA) (EC 1.1.1.35), encoded by ((A1SM_RS01095 or A1SM_RS05120) and unknown gene) or (A1SM_RS01095 or A1SM_RS05120).
- ATP + CoA + tetradecanoate (n-C14:0) → AMP + Diphosphate + Tetradecanoyl-CoA (n-C14:0CoA) in the cytosol. Fatty-Acid- Coenzyme A Ligase (Tetradecanoate) (EC 6.2.1.3), encoded by A1SM_RS08290 or WP_032139926.1.
- ATP + CoA + Hexadecanoate (n-C16:0) → AMP + Palmitoyl-CoA (n-C16:0CoA) + Diphosphate in the cytosol. C160 Fatty Acid Activation (EC 6.2.1.3), encoded by WP_032139926.1 or A1SM_RS08290.
- ATP + CoA + Hexadecenoate (n-C16:1) ⇌ AMP + Hexadecenoyl-CoA (n-C16:1CoA) + Diphosphate in the cytosol. Fatty-Acid- Coenzyme A Ligase (Hexadecenoate), encoded by A1SM_RS08290 or WP_032139926.1.
- ATP + CoA + octadecanoate (n-C18:0) → AMP + Diphosphate + Stearoyl-CoA (n-C18:0CoA) in the cytosol. C180 Fatty Acid Activation (EC 6.2.1.3), encoded by WP_032139926.1 or A1SM_RS08290.
- ATP + CoA + octadecenoate (n-C18:1) → AMP + Octadecenoyl-CoA (n-C18:1CoA) + Diphosphate in the cytosol. C181 Fatty Acid Activation (EC 6.2.1.3), encoded by A1SM_RS08290 or WP_032139926.1.
- ATP + CoA + Fatty acid (Anteiso-C15:0) ⇌ fa4coa,Anteiso-C15:0 CoA Anteisopentadecanoyl-CoA + AMP + Diphosphate in the cytosol. fatty-acid--CoA ligase (ANTEISO15) (EC 6.2.1.3), encoded by A1SM_RS08290 or WP_032139926.1.
- ATP + CoA + Fatty acid (Anteiso-C17:0) ⇌ fa12coa,Anteiso-C17:0 CoA Anteisoheptadecanoyl-CoA + AMP + Diphosphate in the cytosol. fatty-acid--CoA ligase (ANTEISO17) (EC 6.2.1.3), encoded by WP_032139926.1 or A1SM_RS08290.
- ATP + CoA + Fatty acid (Iso-C14:0) ⇌ AMP + fa1coa,Iso-C14:0 CoA Isotetradecanoyl-CoA + Diphosphate in the cytosol. fatty-acid--CoA ligase (ISO14) (EC 6.2.1.3), encoded by WP_032139926.1 or A1SM_RS08290.
- ATP + CoA + Fatty acid (Iso-C15:0) ⇌ AMP + fa3coa,Iso-C15:0 CoA Isopentadecanoyl-CoA + Diphosphate in the cytosol. fatty-acid--CoA ligase (ISO15) (EC 6.2.1.3), encoded by WP_032139926.1 or A1SM_RS08290.
- ATP + CoA + Fatty acid (iso-C16:0) ⇌ AMP + fa6coa,Iso-C16:0 CoA Isohexadecanoyl-CoA + Diphosphate in the cytosol. fatty-acid--CoA ligase (ISO16) (EC 6.2.1.3), encoded by A1SM_RS08290 or WP_032139926.1.
- ATP + CoA + Fatty acid (Iso-C17:0) ⇌ AMP + fa11coa, Iso-C17:0 CoA Isoheptadecanoyl-CoA + Diphosphate in the cytosol. fatty-acid--CoA ligase (ISO17) (EC 6.2.1.3), encoded by A1SM_RS08290 or WP_032139926.1.
- Acetoacetyl-CoA + H+ + NADH ⇌ (S)-3-hydroxybutanoyl-CoA(4-) + NAD+ in the cytosol. 3-hydroxyacyl-CoA dehydrogenase (acetoacetyl-CoA) (EC 1.1.1.35), encoded by ((A1SM_RS05120 or A1SM_RS01095) and unknown gene) or (A1SM_RS05120 or A1SM_RS01095).
- (S)-3-hydroxybutanoyl-CoA(4-) ⇌ crotonoyl-CoA(4-) + H2O in the cytosol. 3-hydroxyacyl-CoA dehydratase (3-hydroxybutanoyl-CoA) (EC 4.2.1.17), encoded by A1SM_RS01095 or A1SM_RS05120.
- 3-Oxohexanoyl-CoA + H+ + NADH ⇌ (S)-3-Hydroxyhexanoyl-CoA + NAD+ in the cytosol. 3-hydroxyacyl-CoA dehydrogenase (3-oxohexanoyl-CoA) (EC 1.1.1.35), encoded by ((A1SM_RS01095 or A1SM_RS05120) and unknown gene) or (A1SM_RS05120 or A1SM_RS01095).
- 3-Oxooctanoyl-CoA + H+ + NADH ⇌ (S)-3-Hydroxyoctanoyl-CoA + NAD+ in the cytosol. 3-hydroxyacyl-CoA dehydrogenase (3-oxooctanoyl-CoA) (EC 1.1.1.35), encoded by (unknown gene and (A1SM_RS01095 or A1SM_RS05120)) or (A1SM_RS01095 or A1SM_RS05120).
- (S)-3-Hydroxyoctanoyl-CoA ⇌ H2O + trans-Oct-2-enoyl-CoA in the cytosol. 3-hydroxyacyl-CoA dehydratase (3-hydroxyoctanoyl-CoA) (EC 4.2.1.17), encoded by A1SM_RS05120 or A1SM_RS01095.
- 3-Oxodecanoyl-CoA + H+ + NADH ⇌ (S)-3-Hydroxydecanoyl-CoA + NAD+ in the cytosol. 3-hydroxyacyl-CoA dehydrogenase (3-oxodecanoyl-CoA) (EC 1.1.1.35), encoded by ((A1SM_RS05120 or A1SM_RS01095) and unknown gene) or (A1SM_RS01095 or A1SM_RS05120).
- (S)-3-Hydroxydecanoyl-CoA ⇌ trans-Dec-2-enoyl-CoA + H2O in the cytosol. 3-hydroxyacyl-CoA dehydratase (3-hydroxydecanoyl-CoA) (EC 4.2.1.17), encoded by A1SM_RS05120 or A1SM_RS01095.
- 3-Oxododecanoyl-CoA + H+ + NADH ⇌ (S)-3-Hydroxydodecanoyl-CoA + NAD+ in the cytosol. 3-hydroxyacyl-CoA dehydrogenase (3-oxododecanoyl-CoA) (EC 1.1.1.35), encoded by ((A1SM_RS01095 or A1SM_RS05120) and unknown gene) or (A1SM_RS05120 or A1SM_RS01095).
- (S)-3-Hydroxydodecanoyl-CoA ⇌ trans-Dodec-2-enoyl-CoA + H2O in the cytosol. 3-hydroxyacyl-CoA dehydratase (3-hydroxydodecanoyl-CoA) (EC 4.2.1.17), encoded by A1SM_RS01095 or A1SM_RS05120.
- 3-Oxotetradecanoyl-CoA + H+ + NADH ⇌ (S)-3-Hydroxytetradecanoyl-CoA + NAD+ in the cytosol. 3-hydroxyacyl-CoA dehydrogenase (3-oxotetradecanoyl-CoA) (EC 1.1.1.35), encoded by (unknown gene and (A1SM_RS01095 or A1SM_RS05120)) or (A1SM_RS01095 or A1SM_RS05120).
- (S)-3-Hydroxytetradecanoyl-CoA ⇌ H2O + trans-Tetradec-2-enoyl-CoA in the cytosol. 3-hydroxyacyl-CoA dehydratase (3-hydroxytetradecanoyl-CoA) (EC 4.2.1.17), encoded by A1SM_RS01095 or A1SM_RS05120.
- 3-oxopalmitoyl-CoA(4-) + H+ + NADH ⇌ (S)-3-Hydroxyhexadecanoyl-CoA + NAD+ in the cytosol. 3-hydroxyacyl-CoA dehydrogenase (3-oxohexadecanoyl-CoA) (EC 1.1.1.35), encoded by (unknown gene and (A1SM_RS05120 or A1SM_RS01095)) or (A1SM_RS01095 or A1SM_RS05120).
- (S)-3-Hydroxyhexadecanoyl-CoA ⇌ H2O + trans-Hexadec-2-enoyl-CoA in the cytosol. 3-hydroxyacyl-CoA dehydratase (3-hydroxyhexadecanoyl-CoA) (EC 4.2.1.17), encoded by A1SM_RS01095 or A1SM_RS05120.
- (3S)-3-Hydroxyadipyl-CoA + NAD+ → H+ + NADH + 3-Oxoadipyl-CoA in the cytosol. 3-hydroxyadipyl-CoA dehydrogenase (NADH) (EC 1.1.1.35), encoded by (unknown gene and (A1SM_RS01095 or A1SM_RS05120)) or (A1SM_RS05120 or A1SM_RS01095).
- docosanoylcoa + H2O ⇌ CoA + Behenic acid + H+ in the cytosol. Palmitoyl Coenzyme A Hydrolase, encoded by A1SM_RS06035 or A1SM_RS15435.
- H2O + tetracosanoyl-CoA (n-C24:0CoA) ⇌ CoA + H+ + lignocerate in the cytosol. Palmitoyl Coenzyme A Hydrolase (EC 3.1.2.2), encoded by A1SM_RS15435 or A1SM_RS06035.
- H2O + nervonyl coenzyme A ⇌ CoA + H+ + nervonate in the cytosol. RE3237, encoded by A1SM_RS06035 or A1SM_RS15435.
- 11-cis-eicosenoyl-CoA + H2O ⇌ Eicosenoic acid + CoA + H+ in the cytosol. RE3238, encoded by A1SM_RS15435 or A1SM_RS06035.
- cis-13-docosenoyl-CoA + H2O ⇌ CoA + docosenoic acid (C22:1) + H+ in the cytosol. RE3239, encoded by A1SM_RS15435 or A1SM_RS06035.

Genes: A1SM_RS12150, A1SM_RS14480, A1SM_RS12140, A1SM_RS12160, A1SM_RS05205, A1SM_RS10530, A1SM_RS01095, A1SM_RS05120, A1SM_RS08290, WP_032139926.1, A1SM_RS06035, A1SM_RS15435

Subsystem: Fatty acid synthesis